SRR9222120.asm1 (Gibbons-Lab/2021_microbiome_course_data): Lysine metabolism
Organism: an organism or community that the file does not name
5 reactions and 2 genes.
The model file names no subsystems; reactions are grouped by the subsystem or pathway that their identifiers have in BiGG, VMH, KEGG or MetaCyc, so a group may be only a fragment of its pathway.

1. Cadaverine aminotranferase
   1,5-Diaminopentane + 2-Oxoglutarate => L-Glutamate + H2O + H+ + Piperideine  (cytosol)

2. 5-aminopentanoate:2-oxoglutarate aminotransferase, EC 2.6.1.48
   5-Aminopentanoate + 2-Oxoglutarate <=> L-Glutamate + 5-Oxopentanoate  (cytosol)
   Genes: k141_144_18

3. Glutarate-semialdehyde:NAD+ oxidoreductase, EC 1.2.1.20
   H2O + NAD+ + 5-Oxopentanoate <=> Glutarate + 2 H+ + NADH  (cytosol)

4. Glutarate hydroxylase
   2-Oxoglutarate + Glutarate + O2 => (S)-2-Hydroxyglutarate + CO2 + Succinate  (cytosol)

5. Piperideine dehydrogenase, EC 1.5.1
   2 H2O + NAD+ + Piperideine => 5-Aminopentanoate + H+ + NADH  (cytosol)
   Genes: k141_146_34

Genes: k141_144_18, k141_146_34